One subsystem of Path2Models BMID000000140218, a genome-scale metabolic model of Pseudomonas stutzeri (strain ATCC 17588 / DSM 5190 / CCUG 11256 / JCM 5965 / LMG 11199 / NCIMB 11358 / Stanier 221): 10 reactions and 8 genes.
The model assigns no subsystems; reactions are grouped by the KEGG pathway of their KEGG reaction, so a group may be only a fragment of its pathway. Arrows are two-way because the pipeline did not curate directions.

1. glycine oxidase, EC 1.4.3.19
   2-iminoacetate ⇌ glycine  (intracellular)
   Genes: PSTAB_0876
   KEGG R07463

2. L-cysteine:[ThiI] sulfurtransferase, EC 2.8.1.7
   L-cysteine zwitterion + [Enzyme]-cysteine ⇌ L-alanine zwitterion + [Enzyme]-S-sulfanylcysteine  (intracellular)
   Genes: PSTAB_3089
   KEGG R07460

3. R07461
   [Enzyme]-S-sulfanylcysteine + C15813 ⇌ C15814  (intracellular)
   Genes: PSTAB_0385
   KEGG R07461

4. ATP:4-amino-2-methyl-5-phosphomethylpyrimidine phosphotransferase, EC 2.7.4.7
   2-Methyl-4-amino-5-hydroxymethylpyrimidine diphosphate + ADP ⇌ ATP + 4-amino-2-methyl-5-phosphonatomethylpyrimidine(2-)  (intracellular)
   Genes: PSTAB_3709
   KEGG R04509

5. ATP:4-amino-5-hydroxymethyl-2-methylpyrimidine 5-phosphotransferase, EC 2.7.1.49
   H(+) + ADP + 4-amino-2-methyl-5-phosphonatomethylpyrimidine(2-) ⇌ ATP + 4-amino-5-hydroxymethyl-2-methylpyrimidine  (intracellular)
   Genes: PSTAB_3709
   KEGG R03471

6. R03472
   4-amino-5-hydroxymethyl-2-methylpyrimidine ⇌ 5-amino-1-(5-phosphonato-D-ribosyl)imidazol-3-ium  (intracellular)
   Genes: PSTAB_3772
   KEGG R03472

7. 2-methyl-4-amino-5-hydroxymethylpyrimidine-diphosphate:4-methyl-5-(2-phosphoethyl)-thiazole 2-methyl-4-aminopyridine-5-methenyltransferase, EC 2.5.1.3
   H(+) + 2-Methyl-4-amino-5-hydroxymethylpyrimidine diphosphate + 4-methyl-5-(2-phosphonatooxyethyl)thiazole(2-) ⇌ diphosphate(3-) + thiamine(1+) monophosphate(2-)  (intracellular)
   Genes: PSTAB_3710
   KEGG R03223

8. ATP:thiamin-phosphate phosphotransferase, EC 2.7.4.16
   ATP + thiamine(1+) monophosphate(2-) ⇌ ADP + Thiamine diphosphate  (intracellular)
   Genes: PSTAB_0727
   KEGG R00617

9. Thiamin diphosphate phosphohydrolase, EC 3.6.1.15
   H2O + Thiamine diphosphate ⇌ H(+) + thiamine(1+) monophosphate(2-) + phosphate  (intracellular)
   Genes: PSTAB_0727
   KEGG R00615

10. 1-Deoxy-D-xylulose-5-phosphate pyruvate-lyase (carboxylating), EC 2.2.1.7
   H(+) + pyruvate + D-glyceraldehyde 3-phosphate ⇌ CO(2) + 1-deoxy-D-xylulose 5-phosphate(2-)  (intracellular)
   Genes: PSTAB_3665
   KEGG R05636

Subsystem: Thiamine metabolism